EMBL GEMs Ochrobactrum anthropi ATCC 49188: Pentose phosphate pathway
Organism: Ochrobactrum anthropi ATCC 49188
14 reactions and 16 genes.
The model file names no subsystems; reactions are grouped by the subsystem or pathway that their identifiers have in BiGG, VMH, KEGG or MetaCyc, so a group may be only a fragment of its pathway.

reaction | equation | compartment | EC | gene rule | PMID
FBA3: Sedoheptulose 1,7-bisphosphate D-glyceraldehyde-3-phosphate-lyase | Sedoheptulose 1,7-bisphosphate <-> Dihydroxyacetone phosphate + D-Erythrose 4-phosphate | cytosol | 4.1.2.13 | fba [WP_010660864_1] | -
TALA: Transaldolase | Glyceraldehyde 3-phosphate + Sedoheptulose 7-phosphate <-> D-Erythrose 4-phosphate + D-Fructose 6-phosphate | cytosol | 2.2.1.2 | fsa [WP_010661472_1] | -
TKT2: Transketolase | D-Erythrose 4-phosphate + D-Xylulose 5-phosphate <-> D-Fructose 6-phosphate + Glyceraldehyde 3-phosphate | cytosol | 2.2.1.1 | WP_011982646.1 or WP_012091321.1 or (WP_011983110.1 and WP_011983111.1) | -
TKT1: Transketolase | Alpha-D-Ribose 5-phosphate + D-Xylulose 5-phosphate <-> Glyceraldehyde 3-phosphate + Sedoheptulose 7-phosphate | cytosol | 2.2.1.1 | WP_011982646.1 or WP_012091321.1 or (WP_011983110.1 and WP_011983111.1) | -
G6PDH2r: Glucose 6-phosphate dehydrogenase | D-Glucose 6-phosphate + Nicotinamide adenine dinucleotide phosphate <-> 6-phospho-D-glucono-1,5-lactone + H+ + Nicotinamide adenine dinucleotide phosphate - reduced | cytosol | 1.1.1.49 | WP_012093297.1 | -
PGL: 6-phosphogluconolactonase | 6-phospho-D-glucono-1,5-lactone + H2O -> 6-Phospho-D-gluconate + H+ | cytosol | 3.1.1.31 | WP_012093298.1 | -
EDD: 6-phosphogluconate dehydratase | 6-Phospho-D-gluconate -> 2-Dehydro-3-deoxy-D-gluconate 6-phosphate + H2O | cytosol | 4.2.1.12 | WP_012093299.1 | -
EDA: 2-dehydro-3-deoxy-phosphogluconate aldolase | 2-Dehydro-3-deoxy-D-gluconate 6-phosphate -> Glyceraldehyde 3-phosphate + Pyruvate | cytosol | 4.1.2.55 | WP_012093548.1 | -
GND: Phosphogluconate dehydrogenase | 6-Phospho-D-gluconate + Nicotinamide adenine dinucleotide phosphate -> CO2 + Nicotinamide adenine dinucleotide phosphate - reduced + D-Ribulose 5-phosphate | cytosol | 1.1.1.44 | WP_012093528.1 | -
RPE: Ribulose 5-phosphate 3-epimerase | D-Ribulose 5-phosphate <-> D-Xylulose 5-phosphate | cytosol | 5.1.3.1 | WP_012092234.1 | -
RPI: Ribose-5-phosphate isomerase | Alpha-D-Ribose 5-phosphate <-> D-Ribulose 5-phosphate | cytosol | 5.3.1.6 | WP_012091999.1 or derI [WP_029928121_1] | -
G6PI: Glucose 6 phosphate isomerase | D-Glucose 6-phosphate <-> Beta D glucose 6 phosphate | cytosol | 5.3.1.9 | WP_012090690.1 | -
G6PBDH: Beta-D-Glucose-6-phosphate NADP+ 1-oxoreductase | Nicotinamide adenine dinucleotide phosphate + Beta D glucose 6 phosphate -> 6-phospho-D-glucono-1,5-lactone + H+ + Nicotinamide adenine dinucleotide phosphate - reduced | cytosol | 1.1.1.49 | WP_012093297.1 | -
SBP: Sedoheptulose-bisphosphatase | H2O + Sedoheptulose 1,7-bisphosphate -> Phosphate + Sedoheptulose 7-phosphate | cytosol | 3.1.3.37 | glpX [WP_010659880_1] | -